cis-vaccenate biosynthesis in an organism or community that the file does not name
Subsystem of Cecum.out.p_ctg.gfa.seq.fa.len.linear.fa.bin.852 (ParkinsonLab/ChickenGIT_modeling), a genome-scale metabolic model of an organism or community that the file does not name. It holds 32 reactions and 3 genes.

reaction | equation | compartment | EC | gene rule | PMID
Butyryl-[acyl-carrier protein]:malonyl-CoA C-acyltransferase(decarboxylating, oxoacyl- and enoyl-reducing) | H+ + NADH + But-2-enoyl-[acyl-carrier protein] => NAD + Butyryl-ACP | cytosol | 2.3.1.85, 2.3.1.86 | sequence_4_156228_157802 | -
butyryl-[acyl-carrier protein]:malonyl-[acyl-carrier-protein] C-acyltransferase (decarboxylating) | H+ + Butyryl-ACP + Malonyl-acyl-carrierprotein- => CO2 + 3-Oxohexanoyl-[acp] + ACP | cytosol | 2.3.1.179, 2.3.1.41 | sequence_4_154916_156139 or sequence_4_156228_157802 | -
(3R)-3-Hydroxyhexanoyl-[acyl-carrier-protein]:NADP+ oxidoreductase | NADP + D-3-Hydroxyhexanoyl-[acp] <=> H+ + NADPH + 3-Oxohexanoyl-[acp] | cytosol | 2.3.1.85, 2.3.1.86 | sequence_4_156228_157802 | -
Dodecanoyl-[acyl-carrier protein]:malonyl-CoA C-acyltransferase(decarboxylating, oxoacyl- and enoyl-reducing) | H+ + NADH + (2E)-Dodecenoyl-[acp] => NAD + Dodecanoyl-ACP | cytosol | 2.3.1.85, 2.3.1.86 | sequence_4_156228_157802 | -
dodecanoyl-[acyl-carrier-protein]:malonyl-[acyl-carrier-protein] C-acyltransferase (decarboxylating) | H+ + Dodecanoyl-ACP + Malonyl-acyl-carrierprotein- => CO2 + 3-oxotetradecanoyl-acp + ACP | cytosol | 2.3.1.179, 2.3.1.41 | sequence_4_154916_156139 or sequence_4_156228_157802 | -
(3R)-3-Hydroxytetradecanoyl-[acyl-carrier-protein]:NADP+ oxidoreductase | NADP + HMA <=> H+ + NADPH + 3-oxotetradecanoyl-acp | cytosol | 2.3.1.85, 2.3.1.86 | sequence_4_156228_157802 | -
Dodecanoyl-[acyl-carrier-protein] hydrolase | H2O + Dodecanoyl-ACP => H+ + ACP + ddca | cytosol | 3.1.2.21 | sequence_7_137597_135354 | -
(3R)-3-Hydroxybutanoyl-[acyl-carrier-protein] hydro-lyase | D-3-Hydroxyhexanoyl-[acp] <=> H2O + (2E)-Hexenoyl-[acp] | cytosol | 2.3.1.85, 2.3.1.86 | sequence_4_156228_157802 | -
Hexanoyl-[acyl-carrier protein]:malonyl-CoA C-acyltransferase(decarboxylating, oxoacyl- and enoyl-reducing) | H+ + NADH + (2E)-Hexenoyl-[acp] => NAD + Hexanoyl-ACP | cytosol | 2.3.1.85, 2.3.1.86 | sequence_4_156228_157802 | -
hexanoyl-[acyl-carrier protein]:malonyl-[acyl-carrier-protein] C-acyltransferase (decarboxylating) | H+ + Hexanoyl-ACP + Malonyl-acyl-carrierprotein- => CO2 + 3-oxooctanoyl-acp + ACP | cytosol | 2.3.1.179, 2.3.1.41 | sequence_4_154916_156139 or sequence_4_156228_157802 | -
(3R)-3-Hydroxyoctanoyl-[acyl-carrier-protein]:NADP+ oxidoreductase | NADP + (R)-3-Hydroxyoctanoyl-[acyl-carrier protein] <=> H+ + NADPH + 3-oxooctanoyl-acp | cytosol | 2.3.1.85, 2.3.1.86 | sequence_4_156228_157802 | -
(3R)-3-Hydroxypalmitoyl-[acyl-carrier-protein] hydro-lyase | R-3-hydroxypalmitoyl-acyl-carrierprotein- <=> H2O + (2E)-Hexadecenoyl-[acp] | cytosol | 2.3.1.85, 2.3.1.86 | sequence_4_156228_157802 | -
Hexadecanoyl-[acyl-carrier protein]:malonyl-CoA C-acyltransferase(decarboxylating, oxoacyl- and enoyl-reducing) | H+ + NADH + (2E)-Hexadecenoyl-[acp] => NAD + hexadecanoyl-acp | cytosol | 2.3.1.85, 2.3.1.86 | sequence_4_156228_157802 | -
(3R)-3-Hydroxybutanoyl-[acyl-carrier-protein] hydro-lyase | (R)-3-Hydroxyoctanoyl-[acyl-carrier protein] => H2O + (2E)-Octenoyl-[acp] | cytosol | 2.3.1.85, 2.3.1.86 | sequence_4_156228_157802 | -
Octanoyl-[acyl-carrier protein]:malonyl-CoA C-acyltransferase(decarboxylating, oxoacyl- and enoyl-reducing) | H+ + NADH + (2E)-Octenoyl-[acp] => NAD + Octanoyl-ACP | cytosol | 2.3.1.85, 2.3.1.86 | sequence_4_156228_157802 | -
Octanoyl-[acyl-carrier protein]:malonyl-[acyl-carrier-protein] C-acyltransferase (decarboxylating) | H+ + Octanoyl-ACP + Malonyl-acyl-carrierprotein- => CO2 + 3-oxodecanoyl-acp + ACP | cytosol | 2.3.1.179, 2.3.1.41 | sequence_4_154916_156139 or sequence_4_156228_157802 | -
(3R)-3-Hydroxydecanoyl-[acyl-carrier-protein]:NADP+ oxidoreductase | H+ + NADPH + 3-oxodecanoyl-acp => NADP + (R)-3-Hydroxydecanoyl-[acyl-carrier protein] | cytosol | 2.3.1.85, 2.3.1.86 | sequence_4_156228_157802 | -
(3R)-3-Hydroxybutanoyl-[acyl-carrier-protein] hydro-lyase | (R)-3-Hydroxydecanoyl-[acyl-carrier protein] <=> H2O + (2E)-Decenoyl-[acp] | cytosol | 2.3.1.85, 2.3.1.86 | sequence_4_156228_157802 | -
Decanoyl-[acyl-carrier protein]:malonyl-CoA C-acyltransferase(decarboxylating, oxoacyl- and enoyl-reducing) | H+ + NADH + (2E)-Decenoyl-[acp] => NAD + Decanoyl-ACP | cytosol | 2.3.1.85, 2.3.1.86 | sequence_4_156228_157802 | -
Decanoyl-[acyl-carrier protein]:malonyl-[acyl-carrier-protein] C-acyltransferase (decarboxylating) | H+ + Decanoyl-ACP + Malonyl-acyl-carrierprotein- => CO2 + 3-oxododecanoyl-acp + ACP | cytosol | 2.3.1.179, 2.3.1.41 | sequence_4_154916_156139 or sequence_4_156228_157802 | -
(3R)-3-Hydroxydodecanoyl-[acyl-carrier-protein]:NADP+ oxidoreductase | NADP + D-3-Hydroxydodecanoyl-[acp] <=> H+ + NADPH + 3-oxododecanoyl-acp | cytosol | 2.3.1.85, 2.3.1.86 | sequence_4_156228_157802 | -
fatty-acyl-ACP hydrolase | H2O + Decanoyl-ACP => H+ + ACP + Decanoate | cytosol | 3.1.2.14 | - | -
fatty-acyl-ACP hydrolase | H2O + Octanoyl-ACP => H+ + ACP + octanoate | cytosol | 3.1.2.14 | - | -
(3R)-3-Hydroxypalmitoyl-[acyl-carrier-protein] hydro-lyase | HMA <=> H2O + (2E)-Tetradecenoyl-[acp] | cytosol | 2.3.1.85, 2.3.1.86 | sequence_4_156228_157802 | -
Tetradecanoyl-[acyl-carrier protein]:malonyl-CoA C-acyltransferase(decarboxylating, oxoacyl- and enoyl-reducing) | H+ + NADH + (2E)-Tetradecenoyl-[acp] => NAD + Myristoyl-ACP | cytosol | 2.3.1.85, 2.3.1.86 | sequence_4_156228_157802 | -
Tetradecanoyl-[acyl-carrier protein]:malonyl-[acyl-carrier-protein] C-acyltransferase (decarboxylating) | H+ + Myristoyl-ACP + Malonyl-acyl-carrierprotein- => CO2 + 3-oxohexadecanoyl-acp + ACP | cytosol | 2.3.1.179, 2.3.1.41 | sequence_4_154916_156139 or sequence_4_156228_157802 | -
(3R)-3-Hydroxypalmitoyl-[acyl-carrier-protein]:NADP+ oxidoreductase | NADP + R-3-hydroxypalmitoyl-acyl-carrierprotein- <=> H+ + NADPH + 3-oxohexadecanoyl-acp | cytosol | 2.3.1.85, 2.3.1.86 | sequence_4_156228_157802 | -
fatty-acyl-ACP hydrolase | H2O + Myristoyl-ACP => H+ + ACP + Myristic acid | cytosol | 3.1.2.14 | - | -
(3R)-3-Hydroxybutanoyl-[acyl-carrier protein]:NADP+ oxidoreductase | NADP + (R)-3-Hydroxybutanoyl-[acyl-carrier protein] <=> H+ + NADPH + Acetoacetyl-ACP | cytosol | 2.3.1.85, 2.3.1.86 | sequence_4_156228_157802 | -
Acyl-[acyl-carrier-protein]:malonyl-[acyl-carrier-protein] C-acyltransferase (decarboxylating) | H+ + Malonyl-acyl-carrierprotein- + Acetyl-ACP => CO2 + Acetoacetyl-ACP + ACP | cytosol | 2.3.1.179, 2.3.1.41 | sequence_4_154916_156139 or sequence_4_156228_157802 | -
fatty-acyl-ACP hydrolase | H2O + Octadecanoyl-ACP => H+ + ACP + ocdca | cytosol | 3.1.2.14 | - | -
RXN-9548 | H2O + Stearoyl-[acyl-carrier protein] => H+ + ACP + ocdca | cytosol | 3.1.2.14 | - | -